# Mismatch repair - Rhodococcus sp. SGAir0479
KEGG pathway rhsq03430
Organism: Rhodococcus sp. SGAir0479 (Prokaryotes > Bacteria > Actinomycetota > Rhodococcus)
Projected from a reference pathway through KEGG orthologs, so not all of it need apply to this organism.
Only part of this genome's gene assignments is listed here.
Class: Genetic Information Processing > Replication and repair

DNA mismatch repair (MMR) is a highly conserved biological pathway that plays a key role in maintaining genomic stability. MMR corrects DNA mismatches generated during DNA replication, thereby preventing mutations from becoming permanent in dividing cells. MMR also suppresses homologous recombination and was recently shown to play a role in DNA damage signaling. Defects in MMR are associated with genome-wide instability, predisposition to certain types of cancer including HNPCC, resistance to certain chemotherapeutic agents, and abnormalities in meiosis and sterility in mammalian systems. The Escherichia coli MMR pathway has been extensively studied and is well characterized. In E. coli, the mismatch-activated MutS-MutL-ATP complex licenses MutH to incise the nearest unmethylated GATC sequence. UvrD and an exonuclease generate a gap. This gap is filled by pol III and DNA ligase. The GATC sites are then methylated by Dam. Several human MMR proteins have been identified based on their homology to E. coli MMR proteins. These include human homologs of MutS and MutL. Although E. coli MutS and MutL proteins are homodimers, human MutS and MutL homologs are heterodimers. The role of hemimethylated dGATC sites as a signal for strand discrimination is not conserved from E. coli to human. Human MMR is presumed to be nick-directed in vivo, and is thought to discriminate daughter and template strands using a strand-specific nick.

## Genes
ligA (E7742_11915): DNA ligase (NAD+) [K01972; EC 6.5.1.2]
dnaE (E7742_09660): DNA polymerase III subunit alpha [K02337; EC 2.7.7.7]
E7742_21310: DNA polymerase III subunit delta' [K02341; EC 2.7.7.7]
